AGORA 1.03 Enterococcus faecalis V583: Peptide metabolism
Organism: Enterococcus faecalis V583
18 reactions and 3 genes.

1. Hydrolysis of L-alanyl-L-aspartate (ALAASP1c)
   L-alanyl-L-aspartate + H2O <-> L-alanine + L-aspartate(1-)  (cytosol)
   Genes: 6666666.59017.peg.935 or 6666666.59017.peg.1113 or 6666666.59017.peg.1113 or 6666666.59017.peg.2114

2. Hydrolysis of L-alanyl-L-glutamine (ALAGLN1c)
   L-alanyl-L-glutamine + H2O <-> L-alanine + L-glutamine  (cytosol)
   Genes: 6666666.59017.peg.935 or 6666666.59017.peg.1113 or 6666666.59017.peg.1113 or 6666666.59017.peg.2114

3. Hydrolysis of L-alanyl-L-glutamate (ALAGLU1c)
   L-alanyl-L-glutamate + H2O <-> L-alanine + L-glutamate(1-)  (cytosol)
   Genes: 6666666.59017.peg.935 or 6666666.59017.peg.1113 or 6666666.59017.peg.1113 or 6666666.59017.peg.2114

4. Hydrolysis of L-alanylglycine (ALAGLY1c)
   L-alanylglycine + H2O <-> L-alanine + Glycine  (cytosol)
   Genes: 6666666.59017.peg.935 or 6666666.59017.peg.1113 or 6666666.59017.peg.1113 or 6666666.59017.peg.2114

5. Hydrolysis of L-alanyl-L-histidine (ALAHIS1c)
   L-alanyl-L-histidine + H2O <-> L-alanine + L-histidine  (cytosol)
   Genes: 6666666.59017.peg.935 or 6666666.59017.peg.1113 or 6666666.59017.peg.1113 or 6666666.59017.peg.2114

6. Hydrolysis of L-alanyl-L-leucine (ALALEU1c)
   L-alanyl-L-leucine + H2O <-> L-alanine + L-leucine  (cytosol)
   Genes: 6666666.59017.peg.935 or 6666666.59017.peg.1113 or 6666666.59017.peg.1113 or 6666666.59017.peg.2114

7. Hydrolysis of L-alanyl-L-threonine (ALATHR1c)
   L-alanyl-L-threonine + H2O <-> L-alanine + L-threonine  (cytosol)
   Genes: 6666666.59017.peg.935 or 6666666.59017.peg.1113 or 6666666.59017.peg.1113 or 6666666.59017.peg.2114

8. Hydrolysis of L-methionyl-L-alanine (METALA1c)
   H2O + L-methionyl-L-alanine <-> L-alanine + L-methionine  (cytosol)
   Genes: 6666666.59017.peg.935 or 6666666.59017.peg.2114 or 6666666.59017.peg.1113 or 6666666.59017.peg.1113

9. Hydrolysis of Glycyl-L-methionine (GLYMET1c)
   Glycyl-L-methionine + H2O <-> Glycine + L-methionine  (cytosol)
   Genes: 6666666.59017.peg.935 or 6666666.59017.peg.1113 or 6666666.59017.peg.1113 or 6666666.59017.peg.2114

10. Hydrolysis of Glycyl-L-asparagine (GLYASN1c)
   Glycyl-L-asparagine + H2O <-> L-asparagine + Glycine  (cytosol)
   Genes: 6666666.59017.peg.935 or 6666666.59017.peg.1113 or 6666666.59017.peg.1113 or 6666666.59017.peg.2114

11. Hydrolysis of Glycyl-L-aspartate (GLYASP1c)
   Glycyl-L-aspartate + H2O <-> L-aspartate(1-) + Glycine  (cytosol)
   Genes: 6666666.59017.peg.935 or 6666666.59017.peg.1113 or 6666666.59017.peg.1113 or 6666666.59017.peg.2114

12. Hydrolysis of Glycyl-L-glutamine (GLYGLN1c)
   Glycyl-L-glutamine + H2O <-> L-glutamine + Glycine  (cytosol)
   Genes: 6666666.59017.peg.935 or 6666666.59017.peg.1113 or 6666666.59017.peg.1113 or 6666666.59017.peg.2114

13. Hydrolysis of Glycyl-L-glutamate (GLYGLU1c)
   Glycyl-L-glutamate + H2O <-> L-glutamate(1-) + Glycine  (cytosol)
   Genes: 6666666.59017.peg.935 or 6666666.59017.peg.1113 or 6666666.59017.peg.1113 or 6666666.59017.peg.2114

14. Hydrolysis of Glycylleucine (GLYLEUHYDROc), EC 3.4.11.2
   Glycylleucine + H2O <-> Glycine + L-leucine  (cytosol)
   Genes: 6666666.59017.peg.935 or 6666666.59017.peg.1113 or 6666666.59017.peg.1113 or 6666666.59017.peg.2114

15. Hydrolysis of Glycylphenylalanine (GLYPHEHYc), EC 3.4.11.2, 3.4.13
   Glycylphenylalanine + H2O <-> Glycine + L-phenylalanine  (cytosol)
   Genes: 6666666.59017.peg.935 or 6666666.59017.peg.1113 or 6666666.59017.peg.1113 or 6666666.59017.peg.2114

16. Hydrolysis of Prolylglycine (GLYPROPRO1c), EC 3.4.13.18
   Glycylproline + H2O <-> Glycine + L-proline  (cytosol)
   Genes: 6666666.59017.peg.935 or 6666666.59017.peg.1113 or 6666666.59017.peg.1113 or 6666666.59017.peg.2114

17. Hydrolysis of Glycyl-L-tyrosine (GLYTYR1c)
   Glycyl-L-tyrosine + H2O <-> Glycine + L-tyrosine  (cytosol)
   Genes: 6666666.59017.peg.935 or 6666666.59017.peg.1113 or 6666666.59017.peg.1113 or 6666666.59017.peg.2114

18. Gly-Cys aminopeptidase (AMPTASEGC)
   Gly-Cys + H2O -> L-cysteine + Glycine  (cytosol)
   Genes: 6666666.59017.peg.935 or 6666666.59017.peg.1113 or 6666666.59017.peg.1113 or 6666666.59017.peg.2114

Genes: 6666666.59017.peg.935, 6666666.59017.peg.1113, 6666666.59017.peg.2114